Lactobacillus sp. ASF360 (Tjmoutinho/Lactobacillus): Porphyrin and chlorophyll metabolism
Organism: Lactobacillus sp. ASF360
24 reactions and 1 gene.
The model file names no subsystems; reactions are grouped by the subsystem or pathway that their identifiers have in BiGG, VMH, KEGG or MetaCyc, so a group may be only a fragment of its pathway.

1. L-Glutamate:tRNA(Glu) ligase (AMP-forming) (rxn06937_c), EC 6.1.1.17, 6.1.1.24
   ATP + L-Glutamate + tRNA-Glu → PPi + AMP + H+ + L-Glutamyl-tRNA-Glu  (cytosol)
   Genes: 97137_._3_._peg_._1258

2. ATP:cobinamide Cobeta-adenosyltransferase (rxn05029_c), EC 2.5.1.17
   ATP + H+ + Cobinamide → Triphosphate + Adenosyl cobinamide  (cytosol)

3. ATP:cob(I)yrinic acid-a,c-diamide Cobeta-adenosyltransferase (rxn03535_c), EC 2.5.1.17
   Triphosphate + Adenosyl cobyrinate diamide → ATP + H+ + Cob(I)yrinate diamide  (cytosol)

4. adenosylcobyric acid:(R)-1-aminopropan-2-ol ligase (ADP-forming) (rxn05054_c), EC 6.3.1.10
   ADP + Phosphate + H+ + Adenosyl cobinamide → ATP + 1-Aminopropan-2-ol + Adenosylcobyric acid  (cytosol)

5. adenosylcobyric acid synthase (glutamine-hydrolysing) (rxn03540_c), EC 6.3.5.10
   4 ADP + 4 Phosphate + 4 L-Glutamate + 4 H+ + Adenosylcobyric acid → 4 H2O + 4 ATP + 4 L-Glutamine + Adenosyl cobyrinate diamide  (cytosol)

6. rxn04413 (rxn04413_c), EC 2.7.1.156
   GTP + Adenosyl cobinamide → GDP + H+ + Adenosyl cobinamide phosphate  (cytosol)

7. Adenosyl cobinamide phosphate guanyltransferase (rxn03537_c), EC 2.7.7.62
   GTP + Adenosyl cobinamide phosphate → PPi + H+ + Adenosylcobinamide-GDP  (cytosol)

8. Adenosylcobalamin 5'-phosphate synthase (rxn03538_c), EC 2.7.8.26
   alpha-Ribazole + Adenosylcobinamide-GDP → H+ + GMP + Calomide  (cytosol)

9. precorrin-6A reductase (rxn04050_c), EC 1.3.1.54
   NADP + Cobalt-precorrin 6B → NADPH + H+ + Cobalt-precorrin 6  (cytosol)

10. Fe(II):oxygen oxidoreductase (rxn00056_c), EC 1.16.3.1
   2 H2O + 4 fe3 → O2 + 4 H+ + 4 Fe2+  (cytosol)

11. S-Adenosyl-L-methionine:uroporphyrin-III C-methyltransferase (rxn02056_c), EC 4.99.1.4
   Sirohydrochlorin + Fe2+ → 2 H+ + Siroheme  (cytosol)

12. sirohydrochlorin cobalt-lyase (rxn04045_c), EC 4.99.1.3
   2 H+ + Cobalt-precorrin 2 → Co2+ + Sirohydrochlorin  (cytosol)

13. cobyrinate:L-glutamine amido-ligase (ADP-forming) (rxn06979_c), EC 6.3.5.11
   2 ADP + 2 Phosphate + 2 L-Glutamate + 2 H+ + Cob(II)yrinate diamide → 2 H2O + 2 ATP + 2 L-Glutamine + Cobyrinate  (cytosol)

14. precorrin-8X methylmutase (rxn04052_c), EC 5.4.1.2, 5.4.99.60
   Cobyrinate → 2 H+ + Cobalt-precorrin 8  (cytosol)

15. Nicotinate-nucleotide:dimethylbenzimidazole phospho-D-ribosyltransferase (rxn02897_c), EC 2.4.2.21
   Nicotinate ribonucleotide + Dimethylbenzimidazole → H+ + Niacin + alpha-Ribazole 5'-phosphate  (cytosol)

16. alpha-ribazole 5-phosphate phosphatase (rxn03150_c), EC 3.1.3.73
   H2O + alpha-Ribazole 5'-phosphate → Phosphate + alpha-Ribazole  (cytosol)

17. protoheme ferro-lyase (protoporphyrin-forming) (rxn00224_c), EC 4.99.1.1
   Heme + 2 H+ → Protoporphyrin + Fe2+  (cytosol)

18. Protoporphyrinogen-IX:oxygen oxidoreductase (rxn02304_c), EC 1.3.3.4
   6 H2O + 2 Protoporphyrin → 3 O2 + 2 ProtoporphyrinogenIX  (cytosol)

19. Coproporphyrinogen:oxygen oxidoreductase(decarboxylating) (rxn02303_c), EC 1.3.3.3
   2 H2O + 2 CO2 + ProtoporphyrinogenIX → O2 + 2 H+ + CoproporphyrinogenIII  (cytosol)

20. Uroporphyrinogen-III carboxy-lyase (rxn02288_c), EC 4.1.1.37
   4 CO2 + CoproporphyrinogenIII → 4 H+ + UroporphyrinogenIII  (cytosol)

21. S-Adenosyl-L-methionine:uroporphyrin-III C-methyltransferase (rxn02287_c), EC 2.1.1.107
   2 S-Adenosyl-L-methionine + UroporphyrinogenIII → 2 S-Adenosyl-homocysteine + H+ + Precorrin 2  (cytosol)

22. cobalt-precorrin-4 methyltransferase (rxn04048_c), EC 2.1.1.133
   S-Adenosyl-homocysteine + H+ + Cobalt-precorrin 5 → S-Adenosyl-L-methionine + Cobalt-precorrin 4  (cytosol)

23. precorrin-3B C17-methyltransferase (rxn04047_c), EC 2.1.1.131
   S-Adenosyl-homocysteine + Cobalt-precorrin 4 → S-Adenosyl-L-methionine + Cobalt-precorrin 3  (cytosol)

24. S-Adenosyl-L-methionine:uroporphyrin-III C-methyltransferase (rxn02774_c), EC 1.3.1.76
   NAD + Precorrin 2 → NADH + 2 H+ + Sirohydrochlorin  (cytosol)